anhydromuropeptides recycling I in Roseburia hominis
Subsystem of Generated by homology with MetaCyc database (JunGeng/Microbiota-D3), a genome-scale metabolic model of Roseburia hominis. It holds 7 reactions and 7 genes.

1. beta-N-acetylhexosaminidase;glcNAc-1,6-anhMurNAcaminidase, EC 3.2.1.52
   N-acetyl-beta-D-glucosamine-1,6-anhydro-N-acetyl-beta-D-muramate + H2O => 1,6-anhydro-N-acetyl-beta-muramate + N-acetyl-beta-D-glucosamine  (system)
   Genes: WP_014080403.1

2. N-acetylglucosamine-6-phosphate deacetylase, EC 3.5.1.25
   N-Acetyl-D-glucosamine 6-phosphate + H2O => acetate + D-Glucosamine phosphate  (system)
   Genes: WP_014080419.1

3. phosphoglucosamine mutase, EC 5.4.2.10
   D-Glucosamine phosphate <=> alpha-D-glucosamine 1-phosphate  (system)
   Genes: WP_044024690.1

4. glucosamine-1-phosphate N-acetyltransferase;glucosamine-1-phosphate acetyltransferase, EC 2.3.1.157
   acetyl-CoA + alpha-D-glucosamine 1-phosphate => coenzyme A + N-acetyl-alpha-D-glucosamine 1-phosphate + H+  (system)
   Genes: WP_014080743.1

5. UDP-N-acetylglucosamine pyrophosphorylase;N-acetylglucosamine-1-phosphate uridylyltransferase;N-acetylglucosamine-1-phosphate uridyltransferase;UDP-N-acetylglucosamine diphosphorylase, EC 2.7.7.23
   N-acetyl-alpha-D-glucosamine 1-phosphate + H+ + UTP => diphosphate + UDP-N-acetyl-alpha-D-glucosamine  (system)
   Genes: WP_014080743.1 or WP_014080948.1

6. UDP-N-acetylglucosamine 1-carboxyvinyltransferase;UDP-N-acetylglucosamine enolpyruvyl transferase, EC 2.5.1.7
   phosphoenolpyruvate + UDP-N-acetyl-alpha-D-glucosamine => phosphate + UDP-N-acetyl-alpha-D-glucosamine-enolpyruvate  (system)
   Genes: WP_014078616.1

7. UDP-N-acetylenolpyruvylglucosamine reductase;UDP-N-acetylenolpyruvoylglucosamine reductase, EC 1.3.1.98
   NADPH + H+ + UDP-N-acetyl-alpha-D-glucosamine-enolpyruvate => NADP+ + UDP-N-acetyl-alpha-D-muramate  (system)
   Genes: WP_014078664.1

Genes: WP_014080403.1, WP_044024690.1, WP_014080743.1, WP_014078664.1, WP_014078616.1, WP_014080419.1, WP_014080948.1